blankName (saezlab/metabo-usecases): Fatty acid oxidation (part 2 of 3)
Organism: an organism or community that the file does not name
464 reactions and 72 genes.

164. Fatty Acid Beta Oxidation (C16:4->C16:3), Mitochondrial (MAR05302)
   H+ + NADPH + 2,4,7,10-Hexadecatetraenoyl Coenzyme A => NADP+ + 3,7,10-Hexadecatrienoyl Coenzyme A  (mitochondria)
   Genes: Decr1
   Evidence: PMID 7818482

165. Isomerization (C16:3), Mitochondrial (MAR05229)
   3,7,10-Hexadecatrienoyl Coenzyme A => 2,7,10-Hexadecatrienoyl Coenzyme A  (mitochondria)
   Genes: Eci1
   Evidence: PMID 15351645

166. Fatty Acid Beta Oxidation (C16:3->C14:2), Mitochondrial (MAR05208)
   CoA + H2O + NAD+ + 2,7,10-Hexadecatrienoyl Coenzyme A => acetyl-CoA + H+ + NADH + 5,8-Tetradecadienoyl Coenzyme A  (mitochondria)
   Genes: Hadha and Hadhb
   Evidence: PMID 20195903, 20490924, 17143551

167. Fatty Acid Beta Oxidation (C14:2->C12:2), Mitochondrial (MAR05123)
   CoA + FAD + H2O + NAD+ + 5,8-Tetradecadienoyl Coenzyme A => acetyl-CoA + FADH2 + H+ + NADH + 3,6-Dodecadienoyl Coenzyme A  (mitochondria)
   Genes: Acadvl and Hadha and Hadhb
   Evidence: PMID 20195903, 20490924, 17143551

168. Isomerization (C12:2), Mitochondrial (MAR05075)
   3,6-Dodecadienoyl Coenzyme A => 2,6-Dodecadienoyl Coenzyme A  (mitochondria)
   Genes: Eci1
   Evidence: PMID 15351645

169. Fatty Acid Beta Oxidation (C12:2->C10:1), Mitochondrial (MAR05072)
   CoA + H2O + NAD+ + 2,6-Dodecadienoyl Coenzyme A => 4-cis-decenoyl-CoA + acetyl-CoA + H+ + NADH  (mitochondria)
   Genes: Acaa2 and Echs1 and Hadh
   Evidence: PMID 20195903, 20490924, 17143551

170. Acyl Coenzyme A Oxidase (MAR04003), EC 1.3.3.6
   4-cis-decenoyl-CoA + O2 => 2-trans-4-cis-decadienoyl-CoA + H2O2  (mitochondria)
   Genes: Acox1
   Evidence: PMID 11356164, 7775433

171. Reduction (C10:2->C10:1), Mitochondrial (MAR04970)
   2-trans-4-cis-decadienoyl-CoA + H+ + NADPH => NADP+ + trans-3-decenoyl-CoA  (mitochondria)
   Genes: Decr1
   Evidence: PMID 7818482

172. Beta Oxidation Fatty Acid (MAR00922), EC 4.2.1.74
   (8Z,11Z,14Z,17Z)-eicosatetraenoyl-CoA + CoA + FAD + H2O + NAD+ => (6Z,9Z,12Z,15Z)-octadecatetraenoyl-CoA + acetyl-CoA + FADH2 + H+ + NADH  (mitochondria)
   Genes: Acadm or Acads

173. Beta Oxidation of Fatty Acid (MAR00818), EC 4.2.1.74
   (6Z,9Z,12Z,15Z)-octadecatetraenoyl-CoA + 5 CoA + FAD + 5 H2O + 5 NAD+ => 5 acetyl-CoA + FADH2 + 5 H+ + 5 NADH + octanoyl-CoA  (mitochondria)
   Genes: Acadm or Acads

174. Fatty Acid Beta Oxidation (C18:4->C16:4), Mitochondrial (MAR05365)
   (6Z,9Z,12Z,15Z)-octadecatetraenoyl-CoA + CoA + FAD + H2O + NAD+ => acetyl-CoA + FADH2 + H+ + NADH + 4,7,10,13-Hexadecatetraenoyl Coenzyme A  (mitochondria)
   Genes: Acadvl and Hadha and Hadhb
   Evidence: PMID 20195903, 20490924, 17143551

175. Fatty Acid Beta Oxidation (C16:4->C16:5), Mitochondrial (MAR05298)
   FAD + 4,7,10,13-Hexadecatetraenoyl Coenzyme A => FADH2 + 2,4,7,10,13-Hexadecapentaenoyl Coenzyme A  (mitochondria)
   Genes: Acadvl
   Evidence: PMID 17374501

176. Fatty Acid Beta Oxidation (C16:5->C16:4), Mitochondrial (MAR05312)
   H+ + NADPH + 2,4,7,10,13-Hexadecapentaenoyl Coenzyme A => NADP+ + 3,7,10,13-Hexadecatetraenoyl Coenzyme A  (mitochondria)
   Genes: Decr1
   Evidence: PMID 7818482

177. Isomerization (C16:4), Mitochondrial (MAR05306)
   3,7,10,13-Hexadecatetraenoyl Coenzyme A => 2,7,10,13-Hexadecatetraenoyl Coenzyme A  (mitochondria)
   Genes: Eci1
   Evidence: PMID 15351645

178. Fatty Acid Beta Oxidation (C16:4->C14:3), Mitochondrial (MAR05242)
   CoA + H2O + NAD+ + 2,7,10,13-Hexadecatetraenoyl Coenzyme A => acetyl-CoA + H+ + NADH + 5,8,11-Tetradecatrienoyl Coenzyme A  (mitochondria)
   Genes: Hadha and Hadhb
   Evidence: PMID 20195903, 20490924, 17143551

179. Beta Oxidation of Long Chain Fatty Acid (MAR00930), EC 4.2.1.74
   (7Z,10Z,13Z,16Z)-docosatetraenoyl-CoA + CoA + FAD + H2O + NAD+ => acetyl-CoA + arachidonyl-CoA + FADH2 + H+ + NADH  (mitochondria)
   Genes: Acadm or Acads

180. Beta Oxidation of Long Chain Fatty Acid (MAR00916), EC 1.3.99.3
   arachidonyl-CoA + 9 CoA + 5 FAD + 9 H2O + 9 NAD+ => 10 acetyl-CoA + 5 FADH2 + 9 H+ + 9 NADH  (mitochondria)
   Genes: Acadm or Acads
   Evidence: PMID 2565344, 3035565

181. Acyl Coenzyme A Oxidase (MAR03366), EC 1.3.3.6
   arachidonyl-CoA + O2 => 2-trans-cis,cis,cis,cis-4,8,11,14-eicosapentaenoyl-CoA + H2O2  (mitochondria)
   Genes: Acox1
   Evidence: PMID 10407780, 7775433

182. Beta Oxidation of Long Chain Fatty Acid (MAR00965), EC 4.2.1.74
   (4Z,7Z,10Z,13Z,16Z)-docosapentaenoyl-CoA + CoA + H2O + NAD+ + O2 => (5Z,8Z,11Z,14Z,17Z)-eicosapentaenoyl-CoA + acetyl-CoA + H+ + H2O2 + NADH  (mitochondria)
   Genes: Acadm or Acads

183. Beta Oxidation of Fatty Acid (MAR00923), EC 4.2.1.74
   (5Z,8Z,11Z,14Z,17Z)-eicosapentaenoyl-CoA + CoA + H2O + NAD+ => (6Z,9Z,12Z,15Z)-octadecatetraenoyl-CoA + acetyl-CoA + H+ + NADH  (mitochondria)
   Genes: Acadm or Acads

184. Beta Oxidation of Long Chain Fatty Acid (MAR00970), EC 4.2.1.74
   (4Z,7Z,10Z,13Z,16Z,19Z)-docosahexaenoyl-CoA + CoA + H2O + NAD+ => (5Z,8Z,11Z,14Z,17Z)-eicosapentaenoyl-CoA + acetyl-CoA + H+ + NADH  (mitochondria)
   Genes: Acadm or Acads
   Evidence: PMID 2565344, 3035565

185. Beta Oxidation of Long Chain Fatty Acid (MAR00975), EC 4.2.1.74
   (15Z)-tetracosenoyl-CoA + 3 CoA + 3 FAD + 3 H2O + 3 NAD+ => 3 acetyl-CoA + 3 FADH2 + 3 H+ + 3 NADH + oleoyl-CoA  (peroxisome)
   Genes: ((Acaa1a or Acaa1b) and Acox1 and Hsd17b4) or ((Acaa1a or Acaa1b) and Acox1 and Ehhadh)

186. Beta Oxidation of Long Chain Fatty Acid (MAR00977), EC 4.2.1.74
   (9Z,12Z,15Z,18Z)-tetracosatetraenoyl-CoA + CoA + FAD + H2O + NAD+ => acetyl-CoA + FADH2 + H+ + NADH + (7Z,10Z,13Z,16Z)-docosatetraenoyl-CoA  (peroxisome)
   Genes: ((Acaa1a or Acaa1b) and Acox1 and Hsd17b4) or ((Acaa1a or Acaa1b) and Acox1 and Ehhadh)

187. Beta Oxidation of Long Chain Fatty Acid (MAR00978), EC 4.2.1.74
   (9Z,12Z,15Z,18Z,21Z)-tetracosapentaenoyl-CoA + CoA + FAD + H2O + NAD+ => acetyl-CoA + FADH2 + H+ + NADH + (7Z,10Z,13Z,16Z,19Z)-docosapentaenoyl-CoA  (peroxisome)
   Genes: ((Acaa1a or Acaa1b) and Acox1 and Hsd17b4) or ((Acaa1a or Acaa1b) and Acox1 and Ehhadh)

188. Beta Oxidation of Long Chain Fatty Acid (MAR00982), EC 4.2.1.74
   (6Z,9Z,12Z,15Z,18Z)-tetracosapentaenoyl-CoA + CoA + FAD + H2O + NAD+ => (4Z,7Z,10Z,13Z,16Z)-docosapentaenoyl-CoA + acetyl-CoA + FADH2 + H+ + NADH  (peroxisome)
   Genes: ((Acaa1a or Acaa1b) and Acox1 and Hsd17b4) or ((Acaa1a or Acaa1b) and Acox1 and Ehhadh)

189. Beta Oxidation of Long Chain Fatty Acid (MAR00968), EC 4.2.1.74
   (4Z,7Z,10Z,13Z,16Z)-docosapentaenoyl-CoA + CoA + FAD + H2O + NAD+ => acetyl-CoA + FADH2 + H+ + NADH + (5Z,8Z,11Z,14Z,17Z)-eicosapentaenoyl-CoA  (peroxisome)
   Genes: ((Acaa1a or Acaa1b) and Acox1 and Hsd17b4) or ((Acaa1a or Acaa1b) and Acox1 and Ehhadh)

190. Beta Oxidation of Long Chain Fatty Acid (MAR00927), EC 4.2.1.74
   CoA + H2O + NAD+ + (5Z,8Z,11Z,14Z,17Z)-eicosapentaenoyl-CoA => acetyl-CoA + H+ + NADH + (6Z,9Z,12Z,15Z)-octadecatetraenoyl-CoA  (peroxisome)
   Genes: ((Acaa1a or Acaa1b) and Acox1 and Ehhadh) or ((Acaa1a or Acaa1b) and Acox1 and Hsd17b4)

191. Beta Oxidation of Long Chain Fatty Acid (MAR00833), EC 4.2.1.74
   5 CoA + FAD + 5 H2O + 5 NAD+ + (6Z,9Z,12Z,15Z)-octadecatetraenoyl-CoA => 5 acetyl-CoA + FADH2 + 5 H+ + 5 NADH + octanoyl-CoA  (peroxisome)
   Genes: ((Acaa1a or Acaa1b) and Acox1 and Hsd17b4) or ((Acaa1a or Acaa1b) and Acox1 and Ehhadh)

192. Fatty Acid Beta Oxidation (C18:4->C16:4), Peroxisomal (MAR05366)
   CoA + FAD + H2O + NAD+ + (6Z,9Z,12Z,15Z)-octadecatetraenoyl-CoA => acetyl-CoA + FADH2 + H+ + NADH + 4,7,10,13-Hexadecatetraenoyl Coenzyme A  (peroxisome)
   Genes: (Acaa1a or Acaa1b) and Acox1 and Ehhadh and Hsd17b4
   Evidence: PMID 20558530

193. Fatty Acid Beta Oxidation (C16:4->C16:5), Peroxisomal (MAR05300)
   FAD + 4,7,10,13-Hexadecatetraenoyl Coenzyme A => FADH2 + 2,4,7,10,13-Hexadecapentaenoyl Coenzyme A  (peroxisome)
   Genes: Acox1
   Evidence: PMID 18536048, 17458872

194. Fatty Acid Beta Oxidation (C16:5->C16:4), Peroxisomal (MAR05321)
   H+ + NADPH + 2,4,7,10,13-Hexadecapentaenoyl Coenzyme A => NADP+ + 3,7,10,13-Hexadecatetraenoyl Coenzyme A  (peroxisome)
   Genes: Decr2
   Evidence: PMID 11514237

195. Isomerization (C16:4), Peroxisomal (MAR05309)
   3,7,10,13-Hexadecatetraenoyl Coenzyme A => 2,7,10,13-Hexadecatetraenoyl Coenzyme A  (peroxisome)
   Genes: Eci2 or Ehhadh
   Evidence: PMID 1495956, 2303409, 10419495, 3582650

196. Fatty Acid Beta Oxidation (C16:4->C14:3), Peroxisomal (MAR05256)
   CoA + H2O + NAD+ + 2,7,10,13-Hexadecatetraenoyl Coenzyme A => acetyl-CoA + H+ + NADH + 5,8,11-Tetradecatrienoyl Coenzyme A  (peroxisome)
   Genes: (Acaa1a or Acaa1b) and Ehhadh and Hsd17b4
   Evidence: PMID 7876265, 20558530

197. Fatty Acid Beta Oxidation (C14:3->C12:3), Peroxisomal (MAR05178)
   CoA + FAD + H2O + NAD+ + 5,8,11-Tetradecatrienoyl Coenzyme A => acetyl-CoA + FADH2 + H+ + NADH + 3,6,9-Dodecatrienoyl Coenzyme A  (peroxisome)
   Genes: (Acaa1a or Acaa1b) and Acox1 and Ehhadh and Hsd17b4
   Evidence: PMID 20558530

198. Isomerization (C12:3), Peroxisomal (MAR05093)
   3,6,9-Dodecatrienoyl Coenzyme A => 2,6,9-Dodecatrienoyl Coenzyme A  (peroxisome)
   Genes: Eci2 or Ehhadh
   Evidence: PMID 1495956, 2303409, 10419495, 3582650

199. Fatty Acid Beta Oxidation (C12:3->C10:2), Peroxisomal (MAR05086)
   CoA + H2O + NAD+ + 2,6,9-Dodecatrienoyl Coenzyme A => acetyl-CoA + H+ + NADH + 4,7-Decadienoyl Coenzyme A  (peroxisome)
   Genes: (Acaa1a or Acaa1b) and Ehhadh and Hsd17b4
   Evidence: PMID 20558530, 20064629

200. Fatty Acid Beta Oxidation (C10:2->C10:3), Peroxisomal (MAR04981)
   FAD + 4,7-Decadienoyl Coenzyme A => FADH2 + 2,4,7-Decatrienoyl Coenzyme A  (peroxisome)
   Genes: Acox1
   Evidence: PMID 18536048, 17458872

201. Fatty Acid Beta Oxidation (C10:3->C10:2), Peroxisomal (MAR05017)
   H+ + NADPH + 2,4,7-Decatrienoyl Coenzyme A => NADP+ + 3,7-Decadienoyl Coenzyme A  (peroxisome)
   Genes: Decr2
   Evidence: PMID 11514237

202. Isomerization (C10:2), Peroxisomal (MAR04991)
   3,7-Decadienoyl Coenzyme A => 2,7-Decadienoyl Coenzyme A  (peroxisome)
   Genes: Eci2 or Ehhadh
   Evidence: PMID 1495956, 2303409, 10419495, 3582650

203. Fatty Acid Beta Oxidation (C10:2->C8:1), Peroxisomal (MAR04987)
   CoA + H2O + NAD+ + 2,7-Decadienoyl Coenzyme A => acetyl-CoA + H+ + NADH + 5-Octenoyl Coenzyme A  (peroxisome)
   Genes: (Acaa1a or Acaa1b) and Ehhadh and Hsd17b4
   Evidence: PMID 20558530

204. Fatty Acid Beta Oxidation (C8:1->C6:1), Peroxisomal (MAR06322)
   CoA + FAD + H2O + NAD+ + 5-Octenoyl Coenzyme A => acetyl-CoA + FADH2 + H+ + NADH + 3-Hexenoyl Coenzyme A  (peroxisome)
   Genes: (Acaa1a or Acaa1b) and Acox1 and Ehhadh and Hsd17b4
   Evidence: PMID 20558530

205. Isomerization (C6:1), Peroxisomal (MAR06282)
   3-Hexenoyl Coenzyme A => (2E)-hexenoyl-CoA  (peroxisome)
   Genes: Eci2 or Ehhadh
   Evidence: PMID 1495956, 2303409, 10419495, 3582650

206. Fatty Acid Beta Oxidation (C6:1->C4:0), Peroxisomal (MAR06280)
   (2E)-hexenoyl-CoA + CoA + H2O + NAD+ => acetyl-CoA + butyryl-CoA + H+ + NADH  (peroxisome)
   Genes: (Acaa1a or Acaa1b) and Ehhadh and Hsd17b4
   Evidence: PMID 20064629

207. Fatty Acid Beta Oxidation (C22:5->C22:6), Peroxisomal (MAR05382)
   (4Z,7Z,10Z,13Z,16Z)-docosapentaenoyl-CoA + FAD => FADH2 + 2,4,7,10,13,16-Docosahexenoyl Coenzyme A  (peroxisome)
   Genes: Acox1
   Evidence: PMID 18536048, 17458872

208. Fatty Acid Beta Oxidation (C22:6->C22:5), Peroxisomal (MAR05405)
   H+ + NADPH + 2,4,7,10,13,16-Docosahexenoyl Coenzyme A => NADP+ + 3,7,10,13,16-Docosapentenoyl Coenzyme A  (peroxisome)
   Genes: Decr2
   Evidence: PMID 11514237

209. Isomerization (C22:5), Peroxisomal (MAR05402)
   3,7,10,13,16-Docosapentenoyl Coenzyme A => 2,7,10,13,16-Docosapentenoyl Coenzyme A  (peroxisome)
   Genes: Eci2 or Ehhadh
   Evidence: PMID 1495956, 2303409, 10419495, 3582650

210. Fatty Acid Beta Oxidation (C22:5->C20:4), Peroxisomal (MAR05379)
   CoA + H2O + NAD+ + 2,7,10,13,16-Docosapentenoyl Coenzyme A => acetyl-CoA + H+ + NADH + 5,8,11,14-Eicosatetraenoyl Coenzyme A  (peroxisome)
   Genes: (Acaa1a or Acaa1b) and Ehhadh and Hsd17b4
   Evidence: PMID 20064629

211. Fatty Acid Beta Oxidation (C20:4->C20:5), Peroxisomal (MAR05374)
   FAD + 5,8,11,14-Eicosatetraenoyl Coenzyme A => FADH2 + 2,5,8,11,14-Eicosapentaenoyl Coenzyme A  (peroxisome)
   Genes: Acox1
   Evidence: PMID 18536048, 17458872

212. Fatty Acid Beta Oxidation (C20:5->C18:4), Peroxisomal (MAR05375)
   CoA + H2O + NAD+ + 2,5,8,11,14-Eicosapentaenoyl Coenzyme A => acetyl-CoA + H+ + NADH + 3,6,9,12-Octadecatetraenoyl Coenzyme A  (peroxisome)
   Genes: (Acaa1a or Acaa1b) and Ehhadh and Hsd17b4
   Evidence: PMID 20064629

213. Isomerization (C18:4), Peroxisomal (MAR05368)
   3,6,9,12-Octadecatetraenoyl Coenzyme A => 2,6,9,12-Octadecatetraenoyl Coenzyme A  (peroxisome)
   Genes: Eci2 or Ehhadh
   Evidence: PMID 1495956, 2303409, 10419495, 3582650

214. Fatty Acid Beta Oxidation (C18:4->C16:3), Peroxisomal (MAR05364)
   CoA + H2O + NAD+ + 2,6,9,12-Octadecatetraenoyl Coenzyme A => acetyl-CoA + H+ + NADH + 4,7,10-Hexadecatrienoyl Coenzyme A  (peroxisome)
   Genes: (Acaa1a or Acaa1b) and Ehhadh and Hsd17b4
   Evidence: PMID 20064629

215. Fatty Acid Beta Oxidation (C16:3->C16:4), Peroxisomal (MAR05196)
   FAD + 4,7,10-Hexadecatrienoyl Coenzyme A => FADH2 + 2,4,7,10-Hexadecatetraenoyl Coenzyme A  (peroxisome)
   Genes: Acox1
   Evidence: PMID 18536048, 17458872

216. Fatty Acid Beta Oxidation (C16:4->C16:3), Peroxisomal (MAR05293)
   H+ + NADPH + 2,4,7,10-Hexadecatetraenoyl Coenzyme A => NADP+ + 3,7,10-Hexadecatrienoyl Coenzyme A  (peroxisome)
   Genes: Decr2
   Evidence: PMID 11514237

217. Isomerization (C16:3), Peroxisomal (MAR05235)
   3,7,10-Hexadecatrienoyl Coenzyme A => 2,7,10-Hexadecatrienoyl Coenzyme A  (peroxisome)
   Genes: Eci2 or Ehhadh
   Evidence: PMID 1495956, 2303409, 10419495, 3582650

218. Fatty Acid Beta Oxidation (C16:3->C14:2), Peroxisomal (MAR05193)
   CoA + H2O + NAD+ + 2,7,10-Hexadecatrienoyl Coenzyme A => acetyl-CoA + H+ + NADH + 5,8-Tetradecadienoyl Coenzyme A  (peroxisome)
   Genes: (Acaa1a or Acaa1b) and Ehhadh and Hsd17b4
   Evidence: PMID 20558530

219. Fatty Acid Beta Oxidation (C14:2->C12:2), Peroxisomal (MAR05175)
   CoA + FAD + H2O + NAD+ + 5,8-Tetradecadienoyl Coenzyme A => acetyl-CoA + FADH2 + H+ + NADH + 3,6-Dodecadienoyl Coenzyme A  (peroxisome)
   Genes: (Acaa1a or Acaa1b) and Acox1 and Ehhadh and Hsd17b4
   Evidence: PMID 20558530

220. Isomerization (C12:2), Peroxisomal (MAR05081)
   3,6-Dodecadienoyl Coenzyme A => 2,6-Dodecadienoyl Coenzyme A  (peroxisome)
   Genes: Eci2 or Ehhadh
   Evidence: PMID 1495956, 2303409, 10419495, 3582650

221. Fatty Acid Beta Oxidation (C12:2->C10:1), Peroxisomal (MAR06483)
   CoA + H2O + NAD+ + 2,6-Dodecadienoyl Coenzyme A => 4-cis-decenoyl-CoA + acetyl-CoA + H+ + NADH  (peroxisome)
   Genes: (Acaa1a or Acaa1b) and Ehhadh and Hsd17b4
   Evidence: PMID 20558530

222. MAR02818, EC 1.3.99.13
   4-cis-decenoyl-CoA + FAD => 2-trans-4-cis-decadienoyl-CoA + FADH2  (peroxisome)
   Genes: Acox1 or Acox3
   Evidence: PMID 10407780, 11356167, 8973539, 18536048, 17458872

223. Fatty Acid Beta Oxidation (C10:2->C10:1), Peroxisomal (MAR04974)
   2-trans-4-cis-decadienoyl-CoA + H+ + NADPH => NADP+ + trans-3-decenoyl-CoA  (peroxisome)
   Genes: Decr2
   Evidence: PMID 11514237

224. Beta Oxidation of Long Chain Fatty Acid (MAR01001), EC 4.2.1.74
   (6Z,9Z,12Z,15Z,18Z,21Z)-tetracosahexaenoyl-CoA + CoA + FAD + H2O + NAD+ => (4Z,7Z,10Z,13Z,16Z,19Z)-docosahexaenoyl-CoA + acetyl-CoA + FADH2 + H+ + NADH  (peroxisome)
   Genes: ((Acaa1a or Acaa1b) and Acox1 and Hsd17b4) or ((Acaa1a or Acaa1b) and Acox1 and Ehhadh)

225. Beta Oxidation of Long Chain Fatty Acid (MAR00972), EC 4.2.1.74
   (4Z,7Z,10Z,13Z,16Z,19Z)-docosahexaenoyl-CoA + CoA + H2O + NAD+ => acetyl-CoA + H+ + NADH + (5Z,8Z,11Z,14Z,17Z)-eicosapentaenoyl-CoA  (peroxisome)
   Genes: ((Acaa1a or Acaa1b) and Acox1 and Hsd17b4) or ((Acaa1a or Acaa1b) and Acox1 and Ehhadh)

226. Beta Oxidation of Long Chain Fatty Acid (MAR01005), EC 4.2.1.74
   CoA + FAD + H2O + hexacosanoyl-CoA + NAD+ => acetyl-CoA + FADH2 + H+ + NADH + tetracosanoyl-CoA  (peroxisome)
   Genes: ((Acaa1a or Acaa1b) and Acox1 and Hsd17b4) or ((Acaa1a or Acaa1b) and Acox1 and Ehhadh)

227. Beta Oxidation of Long Chain Fatty Acid (MAR00974), EC 4.2.1.74
   2 CoA + 2 FAD + 2 H2O + 2 NAD+ + tetracosanoyl-CoA => 2 acetyl-CoA + eicosanoyl-CoA + 2 FADH2 + 2 H+ + 2 NADH  (peroxisome)
   Genes: ((Acaa1a or Acaa1b) and Acox1 and Hsd17b4) or ((Acaa1a or Acaa1b) and Acox1 and Ehhadh)

228. Beta Oxidation of Long Chain Fatty Acid (MAR00872), EC 4.2.1.74
   CoA + eicosanoyl-CoA + FAD + H2O + NAD+ => acetyl-CoA + FADH2 + H+ + NADH + stearoyl-CoA  (peroxisome)
   Genes: ((Acaa1a or Acaa1b) and Acox1 and Hsd17b4) or ((Acaa1a or Acaa1b) and Acox1 and Ehhadh)

229. Beta Oxidation of Long Chain Fatty Acid (MAR00777), EC 2.3.1.16
   CoA + FAD + H2O + NAD+ + stearoyl-CoA => acetyl-CoA + FADH2 + H+ + NADH + palmitoyl-CoA  (peroxisome)
   Genes: ((Acaa1a or Acaa1b) and Acox1 and Hsd17b4) or ((Acaa1a or Acaa1b) and Acox1 and Ehhadh)

230. Beta Oxidation of Long Chain Fatty Acid (MAR00759), EC 4.2.1.74
   4 CoA + 4 FAD + 4 H2O + 4 NAD+ + palmitoyl-CoA => 4 acetyl-CoA + 4 FADH2 + 4 H+ + 4 NADH + octanoyl-CoA  (peroxisome)
   Genes: ((Acaa1a or Acaa1b) and Acox1 and Hsd17b4) or ((Acaa1a or Acaa1b) and Acox1 and Ehhadh)

231. Palmitoyl Coenzyme A:L-Carnitine O-Palmitoyltransferase (MAR02121), EC 2.3.1.21
   L-carnitine + palmitoyl-CoA <=> CoA + L-palmitoylcarnitine  (peroxisome)
   Genes: Cpt1a and Cpt2
   Evidence: PMID 1735445, 1988962, 2355017, 6361812, 7892212

232. Fatty Acid Beta Oxidation (C16->C14), Peroxisomal (MAR05327)
   CoA + FAD + H2O + NAD+ + palmitoyl-CoA => acetyl-CoA + FADH2 + H+ + myristoyl-CoA + NADH  (peroxisome)
   Genes: (Acaa1a or Acaa1b) and Acox1 and Ehhadh and Hsd17b4
   Evidence: PMID 11411544, 7876265

233. Fatty Acid Beta Oxidation (C14->C12), Peroxisomal (MAR05180)
   CoA + FAD + H2O + myristoyl-CoA + NAD+ => acetyl-CoA + FADH2 + H+ + lauroyl-CoA + NADH  (peroxisome)
   Genes: (Acaa1a or Acaa1b) and Acox1 and Ehhadh and Hsd17b4
   Evidence: PMID 11411544

234. Fatty Acid Beta Oxidation (C12->C10), Peroxisomal (MAR05097)
   CoA + FAD + H2O + lauroyl-CoA + NAD+ => acetyl-CoA + decanoyl-CoA + FADH2 + H+ + NADH  (peroxisome)
   Genes: (Acaa1a or Acaa1b) and Acox1 and Ehhadh and Hsd17b4
   Evidence: PMID 11411544

235. Fatty Acid Beta Oxidation (C10->C8), Peroxisomal (MAR05025)
   CoA + decanoyl-CoA + FAD + H2O + NAD+ => acetyl-CoA + FADH2 + H+ + NADH + octanoyl-CoA  (peroxisome)
   Genes: (Acaa1a or Acaa1b) and Acox1 and Ehhadh and Hsd17b4
   Evidence: PMID 11411544

236. Fatty Acid Beta Oxidation (C24->C22), Peroxisomal (MAR05431)
   CoA + FAD + H2O + NAD+ + tetracosanoyl-CoA => acetyl-CoA + docosanoyl-CoA + FADH2 + H+ + NADH  (peroxisome)
   Genes: (Acaa1a or Acaa1b) and Acox1 and Ehhadh and Hsd17b4
   Evidence: PMID 2117919

237. Fatty Acid Beta Oxidation (C22->C20), Peroxisomal (MAR05421)
   CoA + docosanoyl-CoA + FAD + H2O + NAD+ => acetyl-CoA + eicosanoyl-CoA + FADH2 + H+ + NADH  (peroxisome)
   Genes: (Acaa1a or Acaa1b) and Acox1 and Ehhadh and Hsd17b4
   Evidence: PMID 11124748

238. Transport into the Mitochondria (Carnitine) (MAR01441)
   hexacosanoylcarnitine [cytosol] <=> hexacosanoylcarnitine [mitochondria]
   Genes: Slc25a20

239. Heptadecanoate Transport into the Mitochondria (MAR01452), EC 1.1.1.88
   heptadecanoylcarnitine [cytosol] <=> heptadecanoylcarnitine [mitochondria]
   Genes: Slc25a20
   Evidence: PMID 14598172

240. Lecithin-Cholesterol Acyltransferase (MAR01475), EC 2.3.1.43
   cholesterol + PC-LD pool => cholesterol-ester pool + 2-lysolecithin pool  (extracellular)
   Genes: Lcat
   Evidence: PMID 11435418, 11966470

241. Transport into the Mitochondria (Carnitine) (MAR01482)
   tetracosanoylcarnitine [cytosol] <=> tetracosanoylcarnitine [mitochondria]
   Genes: Slc25a20

242. Transport into the Mitochondria (Carnitine) (MAR01486), EC 4.4.1.5
   (6Z,9Z)-octadecadienoylcarnitine [cytosol] <=> (6Z,9Z)-octadecadienoylcarnitine [mitochondria]
   Genes: Slc25a20

243. Transport into the Mitochondria (Carnitine) (MAR01487)
   linoleic-carnitine [cytosol] <=> linoleic-carnitine [mitochondria]
   Genes: Slc25a20

244. Transport into the Mitochondria (Carnitine) (MAR01492)
   gamma-linolenoylcarnitine [cytosol] <=> gamma-linolenoylcarnitine [mitochondria]
   Genes: Slc25a20

245. Malonyl Coenzyme A-Acp Transacylase, Mitochondrial (MAR01517), EC 2.3.1.39
   malonyl-CoA + [ACP] <=> CoA + malonyl-[ACP]  (mitochondria)
   Genes: Mcat
   Evidence: PMID 12882974

246. Transport into the Mitochondria (Carnitine) (MAR01559), EC 1.14.13.39
   (15Z)-tetracosenoylcarnitine [cytosol] <=> (15Z)-tetracosenoylcarnitine [mitochondria]
   Genes: Slc25a20

247. Transport into the Cytosol from Peroxisome (Carnitine) (MAR01587)
   O-propanoylcarnitine [peroxisome] => O-propanoylcarnitine [cytosol]
   Evidence: PMID 7654220

248. Transport into the Mitochondria from Cytosol (Carnitine) (MAR01588)
   O-propanoylcarnitine [cytosol] <=> O-propanoylcarnitine [mitochondria]
   Genes: Slc25a20
   Evidence: PMID 7654220

249. Pentadecanoate Transport into the Mitochondria (MAR01671), EC 4.2.1.17
   pentadecanoylcarnitine [cytosol] <=> pentadecanoylcarnitine [mitochondria]
   Genes: Slc25a20
   Evidence: PMID 14598172

250. Peroxisomal Acyl Coenzyme A Thioesterase (MAR01675)
   H2O + phytanoyl-CoA => CoA + H+ + phytanic acid  (peroxisome)
   Genes: Acot2
   Evidence: PMID 10944470

251. Phytanate- Coenzyme A Ligase (MAR03389), EC 6.2.1.24
   ATP + CoA + phytanic acid => AMP + PPi + 3(S)-Phytanoyl Coenzyme A  (peroxisome)
   Genes: Slc27a2
   Evidence: PMID 11356164

252. Phytanoyl Coenzyme A Dioxygenase (MAR03384), EC 1.14.11.18
   AKG + O2 + 3(S)-Phytanoyl Coenzyme A => CO2 + succinate + 3(S)-2-Hydroxyphytanoyl Coenzyme A  (peroxisome)
   Genes: Phyh
   Evidence: PMID 8954107

253. MAR03385, EC 1.2.1.3
   3(S)-2-Hydroxyphytanoyl Coenzyme A <=> 2(S)-pristanal + formyl-CoA  (peroxisome)
   Genes: Hacl1
   Evidence: PMID 10468558

254. Long-Chain-Aldehyde Dehydrogenase (MAR03386), EC 1.2.1.48
   2(S)-pristanal + H2O + NAD+ <=> 2 H+ + NADH + pristanic acid  (peroxisome)
   Genes: Phyh
   Evidence: PMID 11356164, 9662422

255. Long-Chain-Fatty-Acid- Coenzyme A Ligase (MAR03387), EC 6.2.1.3
   ATP + CoA + pristanic acid => (2S)-pristanoyl-CoA + AMP + PPi  (peroxisome)
   Genes: Acot2 or Acot4 or Acsbg1 or Acsbg2 or Acsl1 or Acsl3 or Acsl4 or Acsl5 or Acsl6 or Slc27a2
   Evidence: PMID 11060359, 11356164

256. Fatty Acid Activation (C15), Peroxisomal (MAR05183)
   ATP + CoA + pristanic acid => AMP + PPi + Pristanoyl Coenzyme A  (peroxisome)
   Genes: Slc27a2
   Evidence: PMID 11591435, 10198260

257. Peroxisomal Lumped Long Chain Fatty Acid Oxidation (MAR01600), EC 3.1.4.17
   3 CoA + 2 FAD + 3 H2O + 3 NAD+ + Pristanoyl Coenzyme A => acetyl-CoA + 2 FADH2 + 5 H+ + 3 NADH + 2 propanoyl-CoA + 4,8-Dimethylnonanoyl Coenzyme A  (peroxisome)
   Genes: (Acaa1a or Acaa1b) and Acox3 and Ehhadh and Hsd17b4
   Evidence: PMID 11591435, 12814641, 15599942, 1679347, 7487879, 8188243

258. Carnitine Dimethyl Nonanoyl Transferase, Revsible, Peroxisomal (MAR00139), EC 2.3.1.7
   L-carnitine + 4,8-Dimethylnonanoyl Coenzyme A <=> CoA + 4,8-dimethylnonanoylcarnitine  (peroxisome)
   Genes: Crat or Crot
   Evidence: PMID 15464416, 7829107

259. Peroxisomal Acyl Coenzyme A Thioesterase (MAR01674)
   H2O + Pristanoyl Coenzyme A => CoA + H+ + pristanic acid  (peroxisome)
   Genes: Acot2
   Evidence: PMID 10944470

260. Fatty Acid Beta Oxidation (C15Br->C13Br), Peroxisomal (MAR05184)
   CoA + FAD + H2O + NAD+ + Pristanoyl Coenzyme A => 4,8,12-trimethyltridecanoyl-CoA + FADH2 + H+ + NADH + propanoyl-CoA  (peroxisome)
   Genes: (Acaa1a or Acaa1b) and Acox3 and Ehhadh and Hsd17b4
   Evidence: PMID 11591435

261. Fatty Acid Beta Oxidation (C13Br->C11Br), Peroxisomal (MAR05108)
   4,8,12-trimethyltridecanoyl-CoA + CoA + FAD + H2O + NAD+ => acetyl-CoA + FADH2 + H+ + NADH + 2,6,10-Trimethyl Undecanoyl Coenzyme A  (peroxisome)
   Genes: (Acaa1a or Acaa1b) and Acox3 and Ehhadh and Hsd17b4
   Evidence: PMID 11591435

262. Fatty Acid Beta Oxidation (C11Br->C9Br), Peroxisomal (MAR05028)
   CoA + FAD + H2O + NAD+ + 2,6,10-Trimethyl Undecanoyl Coenzyme A => FADH2 + H+ + NADH + propanoyl-CoA + 4,8-Dimethylnonanoyl Coenzyme A  (peroxisome)
   Genes: (Acaa1a or Acaa1b) and Acox3 and Ehhadh and Hsd17b4
   Evidence: PMID 11591435

263. Transport into the Mitochondria (Carnitine) (MAR01721), EC 2.4.99.7
   (6Z,9Z,12Z,15Z)-octadecatetraenoylcarnitine [cytosol] <=> (6Z,9Z,12Z,15Z)-octadecatetraenoylcarnitine [mitochondria]
   Genes: Slc25a20

264. Transport into the Mitochondria (Carnitine) (MAR01755)
   (9Z,12Z,15Z,18Z,21Z)-tetracosapentaenoylcarnitine [cytosol] <=> (9Z,12Z,15Z,18Z,21Z)-tetracosapentaenoylcarnitine [mitochondria]
   Genes: Slc25a20

265. Transport into the Mitochondria (Carnitine) (MAR01763), EC 3.6.1.15
   (6Z,9Z,12Z,15Z,18Z)-tetracosapentaenoylcarnitine [cytosol] <=> (6Z,9Z,12Z,15Z,18Z)-tetracosapentaenoylcarnitine [mitochondria]
   Genes: Slc25a20

266. Transport into the Mitochondria (Carnitine) (MAR01775)
   (9Z,12Z,15Z,18Z)-tetracosatetraenoylcarnitine [cytosol] <=> (9Z,12Z,15Z,18Z)-tetracosatetraenoylcarnitine [mitochondria]
   Genes: Slc25a20

267. Transport into the Mitochondria (Carnitine) (MAR01799), EC 1.11.1.7
   (5Z,8Z,11Z,14Z,17Z)-eicosapentaenoylcarnitine [cytosol] <=> (5Z,8Z,11Z,14Z,17Z)-eicosapentaenoylcarnitine [mitochondria]
   Genes: Slc25a20

268. Transport into the Mitochondria (Carnitine) (MAR01814), EC 2.7.1.28
   tetradecenoylcarnitine(5) [cytosol] <=> tetradecenoylcarnitine(5) [mitochondria]
   Genes: Slc25a20

269. Long-Chain-Fatty-Acid---Coa Ligase (MAR02310), EC 6.2.1.3
   ATP + CoA + palmitolate => AMP + PPi + (2E)-hexadecenoyl-CoA  (endoplasmic reticulum)
   Genes: Acsbg2 or Acsl1 or Acsl3 or Acsl4 or Acsl5 or Acsl6 or Slc27a2
   Evidence: PMID 8584017

270. Long-Chain-Fatty-Acid---Coa Ligase (MAR02313), EC 6.2.1.3
   ATP + CoA + 8 H+ + stearidonic acid => AMP + PPi + stearoyl-CoA  (endoplasmic reticulum)
   Genes: Acsbg2 or Acsl1 or Acsl3 or Acsl4 or Acsl5 or Acsl6 or Slc27a2
   Evidence: PMID 8584017

271. Long-Chain-Fatty-Acid---Coa Ligase (MAR02314), EC 6.2.1.3
   ATP + CoA + linolenate => AMP + gamma-linolenoyl-CoA + PPi  (endoplasmic reticulum)
   Genes: Acsbg2 or Acsl1 or Acsl3 or Acsl4 or Acsl5 or Acsl6 or Slc27a2
   Evidence: PMID 8584017

272. MAR03393, EC 3.3.2.9
   gamma-linolenoyl-CoA + H+ + malonyl-CoA => CO2 + CoA + 3-oxo-dihomo-gamma-linolenoyl-CoA  (endoplasmic reticulum)
   Genes: Elovl1 or Elovl2 or Elovl5 or Elovl6
   Evidence: PMID 10970790

273. Long-Chain-Acyl Coenzyme A Dehydrogenase (MAR02381), EC 2.3.1.86
   3-oxooleoyl-CoA + CoA => acetyl-CoA + palmitoleoyl-CoA  (mitochondria)
   Genes: (Acaa2 and Hadhb) or ((Acaa1a or Acaa1b) and Hadhb)

274. 3-Hydroxyacyl Coenzyme A Dehydrogenase (MAR02492), EC 1.1.1.35
   NAD+ + (3S)-3-hydroxylinoleoyl-CoA <=> H+ + NADH + 3-oxolinoleoyl-CoA  (cytosol)
   Evidence: PMID 7846063

275. Long-Chain-Fatty-Acid- Coenzyme A Ligase (MAR02786), EC 6.2.1.3
   ATP + CoA + linoleate => AMP + linoleoyl-CoA + PPi  (mitochondria)
   Genes: Acsl1 or Acsl3 or Acsl4 or Acsl5 or Acsl6
   Evidence: PMID 10479480, 10675551, 11707336, 9784915

276. Beta Oxidation of Fatty Acid (MAR00785), EC 4.2.1.74
   5 CoA + 3 FAD + 5 H2O + linoleoyl-CoA + 5 NAD+ => 5 acetyl-CoA + 3 FADH2 + 5 H+ + 5 NADH + octanoyl-CoA  (mitochondria)
   Genes: Acadm or Acads

277. Fatty Acid Beta Oxidation (C18:2->C16:2), Mitochondrial (MAR05356)
   CoA + FAD + H2O + linoleoyl-CoA + NAD+ => acetyl-CoA + FADH2 + H+ + NADH + 7,10-Hexadecadienoyl Coenzyme A  (mitochondria)
   Genes: Acadvl and Hadha and Hadhb
   Note: Harpers illustrated Biochemistry (2009) 28th edition page 242, ISBN:9781282335806

278. Fatty Acid Beta Oxidation (C16:2->C14:2), Mitochondrial (MAR05191)
   CoA + FAD + H2O + NAD+ + 7,10-Hexadecadienoyl Coenzyme A => acetyl-CoA + FADH2 + H+ + NADH + 5,8-Tetradecadienoyl Coenzyme A  (mitochondria)
   Genes: Acadvl and Hadha and Hadhb
   Evidence: PMID 20195903, 20490924, 17143551

279. Fatty Acid Beta Oxidation (C18:2->C18:2Oh), Mitochondrial (MAR05357)
   FAD + H2O + linoleoyl-CoA => FADH2 + 3-Hydroxyoctadecadienoyl Coenzyme A  (mitochondria)
   Genes: Acadvl and Hadha
   Evidence: PMID 9510849

280. Transport of 3-Hydroxyoctadecadienoyl Coenzyme A from Mitochondria into Cytosol (MAR06688)
   3-Hydroxyoctadecadienoyl Coenzyme A [mitochondria] <=> 3-Hydroxyoctadecadienoyl Coenzyme A [cytosol]
   Genes: Dbi
   Evidence: PMID 20511713, 11859412, 16908521, 8001684

281. Long-Chain-Fatty-Acid- Coenzyme A Ligase (MAR02802), EC 6.2.1.3
   ATP + CoA + linoleate => AMP + linoleoyl-CoA + PPi  (peroxisome)
   Genes: Acsl1 or Acsl3 or Acsl4 or Acsl5 or Acsl6 or Slc27a2
   Evidence: PMID 10479480, 10675551, 11707336, 9784915

282. Palmitoyl Coenzyme A:L-Carnitine O-Palmitoyltransferase (MAR02122), EC 2.3.1.21
   L-carnitine + linoleoyl-CoA => CoA + linoleic-carnitine  (peroxisome)
   Genes: Cpt1a and Cpt2
   Evidence: PMID 1735445, 1988962, 2355017, 6361812, 7892212

283. 3-Hydroxyacyl Coenzyme A Dehydrogenase (MAR02820), EC 1.1.1.35
   NAD+ + (3S)-3-hydroxy-cis,cis-palmito-7,10-dienoyl-CoA <=> H+ + NADH + 3-oxo-cis,cis-7,10-hexadecadienoyl-CoA  (cytosol)
   Evidence: PMID 10407780, 7775433

284. 3-Hydroxyacyl Coenzyme A Dehydrogenase (MAR02826), EC 1.1.1.35
   NAD+ + 3(S)-hydroxy-(5Z,8Z)-tetradecadienoyl-CoA <=> H+ + NADH + 3-oxo-cis,cis-5,8-tetradecadienoyl-CoA  (cytosol)
   Evidence: PMID 11451959

285. 3-Hydroxyacyl Coenzyme A Dehydrogenase (MAR02828), EC 1.1.1.35
   NAD+ + (3S)-3-hydroxydodec-cis-6-enoyl-CoA <=> H+ + NADH + 3-oxolaur-6-cis-enoyl-CoA  (cytosol)
   Evidence: PMID 11451959

286. 3-Hydroxyacyl Coenzyme A Dehydrogenase (MAR03266), EC 1.1.1.35
   NAD+ + (S)-3-hydroxypalmitoleoyl-CoA <=> H+ + NADH + 3-oxopalmitoleoyl-CoA  (cytosol)
   Evidence: PMID 11427448, 7923814, 8319713, 9920399

287. 3-Hydroxyacyl Coenzyme A Dehydrogenase (MAR03267), EC 1.1.1.35
   NAD+ + cis-(3S)-hydroxytetradec-7-enoyl-CoA <=> H+ + NADH + 3-oxomyrist-7-enoyl-CoA  (cytosol)
   Evidence: PMID 11427448, 7923814, 8319713, 9920399

288. 3-Hydroxyacyl Coenzyme A Dehydrogenase (MAR03268), EC 1.1.1.35
   NAD+ + 3(S)-3-Hydroxydodecen-(5Z)-Oyl Coenzyme A <=> H+ + NADH + 3-Oxolaur-Cis-5-Enoyl Coenzyme A  (cytosol)
   Evidence: PMID 11427448

289. Long-Chain-Fatty-Acid- Coenzyme A Ligase (MAR03273), EC 6.2.1.3
   ATP + CoA + palmitolate => AMP + palmitoleoyl-CoA + PPi  (mitochondria)
   Genes: Acsl1 or Acsl3 or Acsl4 or Acsl5 or Acsl6
   Evidence: PMID 10479480, 9784915

290. Long-Chain-Fatty-Acid- Coenzyme A Ligase (MAR03274), EC 6.2.1.3
   ATP + CoA + palmitolate => AMP + palmitoleoyl-CoA + PPi  (peroxisome)
   Genes: Acsl1 or Acsl3 or Acsl4 or Acsl5 or Acsl6 or Slc27a2
   Evidence: PMID 10479480, 9784915

291. MAR03291, EC 1.3.99.3
   FADH2 + Trans,Cis-Dodeca-2,5-Dienoyl Coenzyme A <=> (5Z)-dodecenoyl-CoA + FAD  (mitochondria)
   Genes: Acadl or Acadm or Acadsb or Acox1
   Evidence: PMID 1047780, 11135616, 8973539

292. MAR03295, EC 1.3.99.3
   FADH2 + Trans,Cis-Dodeca-2,5-Dienoyl Coenzyme A <=> (5Z)-dodecenoyl-CoA + FAD  (peroxisome)
   Genes: Acox1 or Acox3
   Evidence: PMID 1047780, 11135616, 8973539

293. Enoyl Coenzyme A Hydratase (MAR03297), EC 4.2.1.17
   H2O + Trans,Cis-Dodeca-2,5-Dienoyl Coenzyme A <=> 3(S)-3-Hydroxydodecen-(5Z)-Oyl Coenzyme A  (mitochondria)
   Genes: Echs1 or Ehhadh or Hadha or Hadhb
   Evidence: PMID 10407780, 7923814, 9568246, 9920399

294. 3-Hydroxyacyl Coenzyme A Dehydrogenase (MAR03269), EC 1.1.1.35
   NAD+ + 3(S)-3-Hydroxydodecen-(5Z)-Oyl Coenzyme A <=> H+ + NADH + 3-Oxolaur-Cis-5-Enoyl Coenzyme A  (mitochondria)
   Genes: Ehhadh or Hadh or Hadha or Hadhb or Hsd17b10 or Hsd17b4
   Evidence: PMID 11427448

295. Enoyl Coenzyme A Hydratase (MAR03299), EC 4.2.1.17
   H2O + Trans,Cis-Dodeca-2,5-Dienoyl Coenzyme A <=> 3(S)-3-Hydroxydodecen-(5Z)-Oyl Coenzyme A  (peroxisome)
   Genes: Ehhadh
   Evidence: PMID 10407780, 7923814, 9568246, 9920399

296. 3-Hydroxyacyl Coenzyme A Dehydrogenase (MAR03270), EC 1.1.1.35
   NAD+ + 3(S)-3-Hydroxydodecen-(5Z)-Oyl Coenzyme A <=> H+ + NADH + 3-Oxolaur-Cis-5-Enoyl Coenzyme A  (peroxisome)
   Genes: Ehhadh or Hsd17b4
   Evidence: PMID 11427448

297. Acyl Coenzyme A Oxidase (MAR03371), EC 1.3.3.6
   cis,cis-myristo-5,8-dienoyl-CoA + O2 => H2O2 + trans-2-cis,cis-5,8-tetradecatrienoyl-CoA  (mitochondria)
   Genes: Acox1
   Evidence: PMID 10407780, 7775433

298. Dodecenoyl Coenzyme A Isomerase (MAR03374), EC 5.3.3.8
   trans-2-cis,cis-5,8-tetradecatrienoyl-CoA <=> (3E,5Z,8Z)-Tetradecatrienoyl Coenzyme A  (mitochondria)
   Genes: Eci1 or Eci2 or Ehhadh
   Evidence: PMID 10407780, 7775433

299. MAR03376, EC 2.3.1.16
   (3E,5Z,8Z)-Tetradecatrienoyl Coenzyme A <=> Trans-2-Cis,Cis-4,8-Tetradecatrienoyl Coenzyme A  (mitochondria)
   Genes: Ech1
   Evidence: PMID 10407780, 7775433

300. 2,4-Dienoyl Coenzyme A Reductase (NADPH) (MAR03377), EC 1.3.1.34
   H+ + NADPH + Trans-2-Cis,Cis-4,8-Tetradecatrienoyl Coenzyme A <=> NADP+ + Trans-3-Cis-8-Tetradecadienoyl Coenzyme A  (mitochondria)
   Genes: Decr1
   Evidence: PMID 10407780, 7775433

301. Dodecenoyl Coenzyme A Isomerase (MAR03378), EC 5.3.3.8
   Trans-2-Cis-8-Tetradecadienoyl Coenzyme A <=> Trans-3-Cis-8-Tetradecadienoyl Coenzyme A  (mitochondria)
   Genes: Eci1 or Eci2 or Ehhadh
   Evidence: PMID 10407780, 7775433

302. Enoyl Coenzyme A Hydratase (MAR03379), EC 4.2.1.17
   H2O + Trans-2-Cis-8-Tetradecadienoyl Coenzyme A <=> (3S)-3-Hydroxy-Cis-8-Tetradecenoyl Coenzyme A  (mitochondria)
   Genes: Echs1 or Ehhadh or Hadha or Hadhb
   Evidence: PMID 10407780, 7775433

303. 3-Hydroxyacyl Coenzyme A Dehydrogenase (MAR03380), EC 1.1.1.35
   NAD+ + (3S)-3-Hydroxy-Cis-8-Tetradecenoyl Coenzyme A <=> H+ + NADH + 3-Oxo-Cis-8-Tetradecenoyl Coenzyme A  (mitochondria)
   Genes: Ehhadh or Hadh or Hsd17b10 or Hsd17b4
   Evidence: PMID 10407780, 7775433

304. Phytanate- Coenzyme A Ligase (MAR03388), EC 6.2.1.24
   ATP + CoA + phytanic acid => AMP + PPi + 3(S)-Phytanoyl Coenzyme A  (cytosol)
   Evidence: PMID 11356164

305. MAR03394, EC 3.3.2.9
   H+ + NADPH + trans-2-cis,cis,cis-8,11,14-eicosatetraenoyl-CoA <=> dihomo-gamma-linolenoyl-CoA + NADP+  (endoplasmic reticulum)
   Genes: Elovl1
   Evidence: PMID 10970790

306. MAR03494
   dihomo-gamma-linolenoyl-CoA + H+ + malonyl-CoA => CO2 + CoA + 3-oxo-docosa-cis,cis,cis-10,13,16-trienoyl-CoA  (endoplasmic reticulum)
   Genes: Elovl1 or Elovl2 or Elovl5 or Elovl6
   Evidence: PMID 10970790

307. MAR03495, EC 6.2.1.3
   H+ + NADPH + 3-oxo-docosa-cis,cis,cis-10,13,16-trienoyl-CoA <=> NADP+ + 3(S)-hydroxy-10,13,16-all-cis-docosatrienoyl-CoA  (endoplasmic reticulum)
   Genes: Elovl1
   Evidence: PMID 10970790

308. MAR03496, EC 1.3.1.70
   3(S)-hydroxy-10,13,16-all-cis-docosatrienoyl-CoA <=> H2O + trans,cis,cis,cis-2,10,13,16-docosatetraenoyl-CoA  (endoplasmic reticulum)
   Genes: Elovl1
   Evidence: PMID 10970790

309. MAR03497, EC 2.3.1.16
   H+ + NADPH + trans,cis,cis,cis-2,10,13,16-docosatetraenoyl-CoA <=> 10,13,16-docosatrienoyl-CoA + NADP+  (endoplasmic reticulum)
   Genes: Elovl1
   Evidence: PMID 10970790

310. MAR03399, EC 3.3.2.9
   (6Z,9Z,12Z,15Z)-octadecatetraenoyl-CoA + H+ + malonyl-CoA => CO2 + CoA + 3-keto-eicosa-8,11,14,17-all-cis-tetraenoyl-CoA  (endoplasmic reticulum)
   Genes: Elovl1 or Elovl2 or Elovl5 or Elovl6
   Evidence: PMID 10970790

311. MAR03401, EC 3.1.3.59
   H+ + NADPH + 3-keto-eicosa-8,11,14,17-all-cis-tetraenoyl-CoA <=> NADP+ + 3(S)-hydroxy-all-cis-8,11,14,17-eicosatetraenoyl-CoA  (endoplasmic reticulum)
   Genes: Elovl1
   Evidence: PMID 10970790